Cell wall biosynthesis in Streptococcus pneumoniae GA41565
Subsystem of AGORA2 Streptococcus pneumoniae GA41565, a genome-scale metabolic model of Streptococcus pneumoniae GA41565, version 2.01. It holds 52 reactions and 21 genes.

1. CDP-glycerol polyglycerophosphate glycerophosphotransferase
   N-Acetyl-beta-D-mannosaminyl-1,4-N-acetyl-D- glucosaminyldiphosphoundecaprenol + 45 CDPglycerol ⇌ 45 CMP + 45 H+ + Prenol-45n teichoic acid  (cytosol)

2. D-alanine-polyphosphoribitol ligase
   45 D-alanine + 45 ATP + Prenol-45n teichoic acid → 45 AMP + 45 H2O + 45 Diphosphate + Prenol-45n teichoic acid-alanine substituted  (cytosol)
   Genes: CN07_RS14290 and CN07_RS14305 and CN07_RS14295 and CN07_RS14300

3. Teichoic acid D-alanine substituted export
   Peptidoglycan polymer (n-1 subunits) + Prenol-45n teichoic acid-alanine substituted ⇌ glycerol teichoic acid (n=45), linked, D-ala substituted + Undecaprenyl phosphate  (cytosol)

4. UDP-N-acetylglucosamine:undecaprenylphosphate N-acetylglucosamine -1-phosphate transferase, EC 2.7.8.33
   UDP-N-acetyl-alpha-D-glucosamine(2-) + Undecaprenyl phosphate → UMP + Undecaprenyl diphospho N-acetyl-glucosamine  (cytosol)

5. Minor teichoic acid synthesis (n=30)
   H2O + 30 UDP-N-acetyl-D-galactosamine(2-) + 30 UDPglucose ⇌ minor teichoic acid (acetylgalactosamine glucose phosphate, n=30) + 30 UDP + 30 UMP  (cytosol)

6. phospho-N-acetylmuramoyl-pentapeptide-transferase (gamma-glutamate), EC 2.7.8.13
   UDP-N-acetylmuramoyl-L-alanyl-gamma-D-glutamyl-L-lysyl-D-alanyl-D-alanine + Undecaprenyl phosphate → Undecaprenyl-diphospho-N-acetylmuramoyl-L-alanyl-gamma-D-glutamyl-L-lysyl-D-alanyl-D-alanine + UMP  (cytosol)
   Genes: CN07_RS04960

7. UDP-N-acetylglucosamine-N-acetylmuramyl-(pentapeptide)pyrophosphoryl-undecaprenol N-acetylglucosamine transferase, EC 2.4.1.227
   Undecaprenyl-diphospho-N-acetylmuramoyl-L-alanyl-gamma-D-glutamyl-L-lysyl-D-alanyl-D-alanine + UDP-N-acetyl-alpha-D-glucosamine(2-) → H+ + Undecaprenyl-diphospho-N-acetylmuramoyl-(N-acetylglucosamine)-L-alanyl-gamma-D-glutamyl-L-lysyl-D-alanyl-D-alanine + UDP  (cytosol)
   Genes: CN07_RS06510

8. glutamine synthetase (uaaGgla), EC 6.3.1.2
   ATP + Ammonium + Undecaprenyl-diphospho-N-acetylmuramoyl-(N-acetylglucosamine)-L-alanyl-gamma-D-glutamyl-L-lysyl-D-alanyl-D-alanine → ADP + H+ + phosphate + Undecaprenyl-diphospho-N-acetylmuramoyl-(N-acetylglucosamine)-L-alanyl-D-isoglutaminyl-L-lysyl-D-alanyl-D-alanine  (cytosol)
   Genes: CN07_RS05740

9. phospho-N-acetylmuramoyl-pentapeptide-transferase (meso-2,6-diaminopimelate), EC 2.7.8.13
   Undecaprenyl phosphate + UDP-N-acetylmuramoyl-L-alanyl-D-glutamyl-meso-2,6-diaminopimeloyl-D-alanyl-D-alanine → Undecaprenyl-diphospho-N-acetylmuramoyl-L-alanyl-D-glutamyl-meso-2,6-diaminopimeloyl-D-alanyl-D-alanine + UMP  (cytosol)
   Genes: CN07_RS04960

10. UDP-N-acetylglucosamine-N-acetylmuramyl-(pentapeptide)pyrophosphoryl-undecaprenol N-acetylglucosamine transferase, EC 2.4.1.227
   UDP-N-acetyl-alpha-D-glucosamine(2-) + Undecaprenyl-diphospho-N-acetylmuramoyl-L-alanyl-D-glutamyl-meso-2,6-diaminopimeloyl-D-alanyl-D-alanine → H+ + Undecaprenyl-diphospho-N-acetylmuramoyl-(N-acetylglucosamine)-L-ala-D-glu-meso-2,6-diaminopimeloyl-D-ala-D-ala + UDP  (cytosol)
   Genes: CN07_RS06510

11. glutamine synthetase (uaagmda), EC 6.3.1.2
   ATP + Ammonium + Undecaprenyl-diphospho-N-acetylmuramoyl-(N-acetylglucosamine)-L-ala-D-glu-meso-2,6-diaminopimeloyl-D-ala-D-ala → ADP + H+ + phosphate + Undecaprenyl-diphospho-N-acetylmuramoyl-(N-acetylglucosamine)-L-alanyl-D-glutaminyl-meso-2,6-diaminopimeloyl-D-alanyl-D-alanine  (cytosol)
   Genes: CN07_RS05740

12. Peptidoglycan subunit synthesis
   Peptidoglycan polymer (n-1 subunits) + H+ + Undecaprenyl-diphospho-N-acetylmuramoyl-(N-acetylglucosamine)-L-ala-D-glu-meso-2,6-diaminopimeloyl-D-ala-D-ala → Peptidoglycan polymer (n subunits) + CO2 + Undecaprenyl diphosphate  (cytosol)
   Genes: CN07_RS13895 or CN07_RS05180 or CN07_RS13380

13. undecaprenyl-diphosphatase, EC 3.6.1.27
   H2O + Undecaprenyl diphosphate → H+ + phosphate + Undecaprenyl phosphate  (cytosol)

14. Teichoic acid glucose substituted export
   Peptidoglycan polymer (n-1 subunits) + Prenol-45n teichoic acid-glucose substituted ⇌ glycerol teichoic acid (n=45), linked, glucose substituted + Undecaprenyl phosphate  (cytosol)

15. Teichoic acid unsubstituted export
   Peptidoglycan polymer (n-1 subunits) + Prenol-45n teichoic acid ⇌ glycerol teichoic acid (n=45), linked, unsubstituted + Undecaprenyl phosphate  (cytosol)

16. Polyglycerol-phosphate alpha-glucosyltransferase
   Prenol-45n teichoic acid + 45 UDPglucose ⇌ 45 H+ + Prenol-45n teichoic acid-glucose substituted + 45 UDP  (cytosol)

17. glucosamine-1-phosphate N-acetyltransferase, EC 2.3.1.157
   Acetyl-CoA + D-Glucosamine 1-phosphate → N-Acetyl-D-glucosamine 1-phosphate + CoA + H+  (cytosol)
   Genes: 760814.3.940_5_4.peg

18. glutamine synthetase (uaaAgld), EC 6.3.1.2
   ATP + Ammonium + Undecaprenyl-diphospho-N-acetylmuramoyl-(N-acetylglucosamine)-L-alanyl-D-glutamyl-L-lysyl-D-alanyl-D-alanine → ADP + H+ + phosphate + Undecaprenyl-diphospho-N-acetylmuramoyl-(N-acetylglucosamine)-L-alanyl-D-glutaminyl-L-lysyl-D-alanyl-D-alanine  (cytosol)
   Genes: CN07_RS05740

19. Hexadecanoyl(palmitoyl)-glycerol-3-phosphate O-acyltransferase
   Glycerol 3-phosphate + fa6coa,Iso-C16:0 CoA Isohexadecanoyl-CoA ⇌ 1-hexadecanoyl-sn-glycerol 3-phosphate + CoA  (cytosol)
   Genes: CN07_RS07250 and CN07_RS03710

20. isoheptadecanoyl-UDP-glucosyltransferase (monoglucosyl)
   1,2-Diisoheptadecanoyl-sn-glycerol + UDPglucose ⇌ H+ + Monoglucosyl-1,2 diisoheptadecanoylglycerol + UDP  (cytosol)

21. isoheptadecanoyl-UDP-glucosyltransferase (diglucosyl)
   Monoglucosyl-1,2 diisoheptadecanoylglycerol + UDPglucose ⇌ Diglucosyl-1,2 diisoheptadecanoylglycerol + H+ + UDP  (cytosol)

22. isoheptadecanoyl-lipoteichoic acid synthesis (n=24), linked, unsubstituted, EC 2.7.8.12
   24 CDPglycerol + Diglucosyl-1,2 diisoheptadecanoylglycerol ⇌ 24 CMP + 24 H+ + Isoheptadecanoyllipoteichoic acid (n=24), linked, unsubstituted  (cytosol)

23. Isoheptadecanoyl-lipoteichoic acid synthesis n=24 linked glucose substituted
   Isoheptadecanoyllipoteichoic acid (n=24), linked, unsubstituted + 24 UDPglucose ⇌ 24 H+ + Isoheptadecanoyllipoteichoic acid (n=24), linked, glucose substituted + 24 UDP  (cytosol)

24. Isoheptadecanoyl-lipoteichoic acid synthesis n=24 unlinked D-alanine substituted
   24 D-alanine + 24 ATP + Isoheptadecanoyllipoteichoic acid (n=24), linked, unsubstituted → 24 AMP + 24 H2O + Isoheptadecanoyllipoteichoic acid (n=24), linked, D-alanine substituted + 24 Diphosphate  (cytosol)
   Genes: CN07_RS14290

25. isoheptadecanoyl-lipoteichoic acid synthesis (n=24), linked, N-acetylglucosamine substituted, EC 2.7.8.-
   Isoheptadecanoyllipoteichoic acid (n=24), linked, unsubstituted + 24 UDP-N-acetyl-alpha-D-glucosamine(2-) ⇌ 24 H+ + Isoheptadecanoyllipoteichoic acid (n=24), linked, N-acetyl-D-glucosamine + 24 UDP  (cytosol)

26. phosphoglucosamine mutase, EC 5.4.2.10
   D-Glucosamine 1-phosphate ⇌ D-Glucosamine 6-phosphate  (cytosol)
   Genes: 760814.3.1538_3.peg

27. Stearoyl-glycerol-3-phosphate O-acyltransferase
   Glycerol 3-phosphate + Stearoyl-CoA (n-C18:0CoA) → 1-octadecanoyl-sn-glycerol 3-phosphate + CoA  (cytosol)
   Genes: CN07_RS07250 and CN07_RS03710

28. Stearoyl-UDP-glucosyltransferase monoglucosyl
   1,2-Diacyl-sn-glycerol (dioctadecanoyl, n-C18:0) + UDPglucose → H+ + Monoglucosyl-1,2 distearoylglycerol + UDP  (cytosol)

29. Stearoyl-UDP-glucosyltransferase diglucosyl
   Monoglucosyl-1,2 distearoylglycerol + UDPglucose → Diglucosyl-1,2 distearoylglycerol + H+ + UDP  (cytosol)

30. stearoyl-lipoteichoic acid synthesis (n=24), linked, unsubstituted, EC 2.7.8.12
   24 CDPglycerol + Diglucosyl-1,2 distearoylglycerol ⇌ 24 CMP + 24 H+ + Stearoyllipoteichoic acid (n=24), linked, unsubstituted  (cytosol)

31. Stearoyl-lipoteichoic acsd synthesis n=24 linked glucose substituted
   Stearoyllipoteichoic acid (n=24), linked, unsubstituted + 24 UDPglucose ⇌ 24 H+ + Stearoyllipoteichoic acid (n=24), linked, glucose substituted + 24 UDP  (cytosol)

32. Stearoyl-lipoteichoic acid synthesis n=24 unlinked D-alanine substituted
   24 D-alanine + 24 ATP + Stearoyllipoteichoic acid (n=24), linked, unsubstituted → 24 AMP + 24 H2O + 24 Diphosphate + Stearoyllipoteichoic acid (n=24), linked, D-alanine substituted  (cytosol)
   Genes: CN07_RS14290

33. stearoyl-lipoteichoic acid synthesis (n=24), linked, N-acetylglucosamine substituted, EC 2.7.8.-
   Stearoyllipoteichoic acid (n=24), linked, unsubstituted + 24 UDP-N-acetyl-alpha-D-glucosamine(2-) ⇌ 24 H+ + Stearoyllipoteichoic acid (n=24), linked, N-acetyl-D-glucosamine + 24 UDP  (cytosol)

34. Tetradecanoyl-CoA(myristoyl)-glycerol-3-phosphate O-acyltransferase
   Glycerol 3-phosphate + Tetradecanoyl-CoA (n-C14:0CoA) ⇌ 1-tetradecanoyl-sn-glycerol 3-phosphate + CoA  (cytosol)
   Genes: CN07_RS03710 and CN07_RS07250

35. DTDP-4-Dehydrorhamnose 3, 5-Epimerase, EC 5.1.3.13
   dTDP-4-dehydro-6-deoxy-alpha-D-glucose(2-) → dTDP-4-dehydro-6-deoxy-L-mannose(2-)  (cytosol)
   Genes: CN07_RS05050 or CN07_RS05140

36. anteisoheptadecanoyl-lipoteichoic acid synthesis (n=24), linked, unsubstituted, EC 2.7.8.12
   24 CDPglycerol + Diglucosyl-1,2 dianteisoheptadecanoylglycerol ⇌ Anteisoheptadecanoyllipoteichoic acid (n=24), linked, unsubstituted + 24 CMP + 24 H+  (cytosol)

37. Anteisoheptadecanoyl-lipoteichoic acid synthesis n=24 linked glucose substituted
   Anteisoheptadecanoyllipoteichoic acid (n=24), linked, unsubstituted + 24 UDPglucose ⇌ Anteisoheptadecanoyllipoteichoic acid (n=24), linked, glucose substituted + 24 H+ + 24 UDP  (cytosol)

38. Anteisoheptadecanoyl-lipoteichoic acid synthesis n=24 unlinked D-alanine substituted
   Anteisoheptadecanoyllipoteichoic acid (n=24), linked, unsubstituted + 24 D-alanine + 24 ATP → Anteisoheptadecanoyllipoteichoic acid (n=24), linked, D-alanine substituted + 24 AMP + 24 H2O + 24 Diphosphate  (cytosol)
   Genes: CN07_RS14290

39. anteisoheptadecanoyl-lipoteichoic acid synthesis (n=24), linked, N-acetylglucosamine substituted, EC 2.7.8.-
   Anteisoheptadecanoyllipoteichoic acid (n=24), linked, unsubstituted + 24 UDP-N-acetyl-alpha-D-glucosamine(2-) ⇌ Anteisoheptadecanoyllipoteichoic acid (n=24), linked, N-acetyl-D-glucosamine + 24 H+ + 24 UDP  (cytosol)

40. Myristoyl-lipoteichoic acid synthesis n=24 unlinked D-alanine substituted
   24 D-alanine + 24 ATP + Myristoyllipoteichoic acid (n=24), linked, unsubstituted → 24 AMP + 24 H2O + Myristoyllipoteichoic acid (n=24), linked, D-alanine substituted + 24 Diphosphate  (cytosol)
   Genes: CN07_RS14290

41. Palmitoyl-lipoteichoic acid synthesis n=24 unlinked D-alanine substituted
   24 D-alanine + 24 ATP + Palmitoyllipoteichoic acid (n=24), linked, unsubstituted → 24 AMP + 24 H2O + Palmitoyllipoteichoic acid (n=24), linked, D-alanine substituted + 24 Diphosphate  (cytosol)
   Genes: CN07_RS14290

42. Anteisopentadecanoyl-lipoteichoic acid synthesis n=24 unlinked D-alanine substituted
   Anteisopentadecanoyllipoteichoic acid (n=24), linked, unsubstituted + 24 D-alanine + 24 ATP → Anteisopentadecanoyllipoteichoic acid (n=24), linked, D-alanine substituted + 24 AMP + 24 H2O + 24 Diphosphate  (cytosol)
   Genes: CN07_RS14290

43. Isotetradecanoyl-lipoteichoic acid synthesis n=24 unlinked D-alanine substituted
   24 D-alanine + 24 ATP + Isotetradecanoyllipoteichoic acid (n=24), linked, unsubstituted → 24 AMP + 24 H2O + Isotetradecanoyllipoteichoic acid (n=24), linked, D-alanine substituted + 24 Diphosphate  (cytosol)
   Genes: CN07_RS14290

44. Isopentadecanoyl-lipoteichoic acid synthesis n=24 unlinked D-alanine substituted
   24 D-alanine + 24 ATP + Isopentadecanoyllipoteichoic acid (n=24), linked, unsubstituted → 24 AMP + 24 H2O + Isopentadecanoyllipoteichoic acid (n=24), linked, D-alanine substituted + 24 Diphosphate  (cytosol)
   Genes: CN07_RS14290

45. Isohexadecanoyl-lipoteichoic acid synthesis n=24 unlinked D-alanine substituted
   24 D-alanine + 24 ATP + Isohexadecanoyllipoteichoic acid (n=24), linked, unsubstituted → 24 AMP + 24 H2O + Isohexadecanoyllipoteichoic acid (n=24), linked, D-alanine substituted + 24 Diphosphate  (cytosol)
   Genes: CN07_RS14290

46. UDP-N-acetylenolpyruvoylglucosamine reductase, EC 1.1.1.158
   H+ + NADPH + UDP-N-acetyl-3-O-(1-carboxyvinyl)-D-glucosamine → NADP+ + UDP-N-acetylmuramate  (cytosol)
   Genes: CN07_RS09910

47. UDP-N-acetylmuramoyl-L-alanine synthetase, EC 6.3.2.8
   L-alanine + ATP + UDP-N-acetylmuramate → ADP + H+ + phosphate + UDP-N-acetylmuramoyl-L-alanine  (cytosol)
   Genes: CN07_RS10520

48. UDP-N-acetylmuramoyl-L-alanyl-D-glutamate synthetase, EC 6.3.2.9
   ATP + D-Glutamate + UDP-N-acetylmuramoyl-L-alanine → ADP + H+ + phosphate + UDP-N-acetylmuramoyl-L-alanyl-D-glutamate  (cytosol)
   Genes: CN07_RS06505

49. UDP-N-acetylmuramoyl-L-alanyl-D-glutamyl-meso-2,6-diaminopimelate synthetase, EC 6.3.2.13
   meso-2,6-Diaminoheptanedioate + ATP + UDP-N-acetylmuramoyl-L-alanyl-D-glutamate → ADP + H+ + phosphate + UDP-N-acetylmuramoyl-L-alanyl-D-gamma-glutamyl-meso-2,6-diaminopimelate  (cytosol)

50. UDP-N-acetylmuramoyl-L-alanyl-D-glutamyl-meso-2,6-diaminopimeloyl-D-alanyl-D-alanine synthetase, EC 6.3.2.15
   D-Alanyl-D-alanine + ATP + UDP-N-acetylmuramoyl-L-alanyl-D-gamma-glutamyl-meso-2,6-diaminopimelate → ADP + H+ + phosphate + UDP-N-acetylmuramoyl-L-alanyl-D-glutamyl-meso-2,6-diaminopimeloyl-D-alanyl-D-alanine  (cytosol)

51. Undecaprenyl diphosphate synthase, EC 2.5.1.31
   Farnesyl diphosphate + 8 Isopentenyl diphosphate → 8 Diphosphate + Undecaprenyl diphosphate  (cytosol)
   Genes: CN07_RS04670

52. URFGTT, EC 2.1.1.-
   2-Octaprenyl-6-methoxy-1,4-benzoquinone + S-Adenosyl-L-methionine → 2-Octaprenyl-3-methyl-6-methoxy-1,4-benzoquinone + S-Adenosyl-L-homocysteine + H+  (cytosol)
   Genes: 760814.3.1556_13.peg

Genes: CN07_RS14290, CN07_RS14305, CN07_RS14295, CN07_RS14300, 760814.3.940_5_4.peg, CN07_RS05740, CN07_RS07250, CN07_RS03710, CN07_RS04960, CN07_RS13895, CN07_RS05180, CN07_RS13380, 760814.3.1538_3.peg, CN07_RS05050, CN07_RS05140, CN07_RS06510, CN07_RS06505, CN07_RS10520, CN07_RS09910, CN07_RS04670, 760814.3.1556_13.peg